(S)-lactate fermentation to propanoate, acetate and hydrogen in an organism or community that the file does not name
Subsystem of 376_genome (pavan-kumar-s/community_modelling), a genome-scale metabolic model of an organism or community that the file does not name. It holds 17 reactions and 21 genes.

1. Acetyl-CoA:formate C-acetyltransferase (rxn00157_c0), EC 2.3.1.54
   Pyruvate + CoA => Acetyl-CoA + Formate  (cytosol)
   Genes: NODE_2_296449_298656

2. acetyl-CoA:phosphate acetyltransferase (rxn00173_c0), EC 2.3.1.8
   Phosphate + Acetyl-CoA <=> CoA + Acetylphosphate  (cytosol)
   Genes: NODE_1_1241459_1242451

3. ATP:acetate phosphotransferase (rxn00225_c0), EC 2.7.2.1
   ATP + Acetate <=> ADP + Acetylphosphate  (cytosol)
   Genes: NODE_1_1242516_1243712

4. (S)-malate:NAD+ oxidoreductase (rxn00248_c0), EC 1.1.1.37
   NAD + L-Malate <=> H+ + NADH + Oxaloacetate  (cytosol)
   Genes: NODE_10_160814_161731

5. Pyruvate:carbon-dioxide ligase (ADP-forming) (rxn00250_c0), EC 6.4.1.1
   Pyruvate + ATP + H2CO3 => H+ + ADP + Phosphate + Oxaloacetate  (cytosol)

6. (R)-Methylmalonyl-CoA CoA-carbonylmutase (rxn00602_c0), EC 5.4.99.2
   L-methylmalonyl-CoA <=> Succinyl-CoA  (cytosol)
   Genes: NODE_1_1865402_1867522 and NODE_1_1863487_1865379

7. (S)-malate hydro-lyase (fumarate-forming) (rxn00799_c0), EC 4.2.1.2
   L-Malate <=> H2O + Fumarate  (cytosol)
   Genes: NODE_1_1607246_1608880 or NODE_8_235759_237141

8. fumarate reductase (rxn08527_c0), EC 1.3.5.1
   Fumarate + Menaquinol 8 => Succinate + Menaquinone 8  (cytosol)
   Genes: NODE_1_200805_202775 or NODE_1_513020_511458

9. succinate dehydrogenase (menaquinol 7:0 proton) (rxn13706_c0), EC 1.3.5.1
   Fumarate [cytosol] + mql7 [extracellular space] <=> Succinate [cytosol] + Menaquinone 7 [extracellular space]
   Genes: NODE_1_200805_202775 or NODE_1_513020_511458

10. fumarate reductase (rxn08528_c0), EC 1.3.5.1
   Fumarate + 2-Demethylmenaquinol 8 => Succinate + 2-Demethylmenaquinone 8  (cytosol)
   Genes: NODE_1_200805_202775 or NODE_1_513020_511458

11. fumarate reductase (rxn10619_c0), EC 1.3.5.4
   Fumarate + Menaquinol6 => Succinate + Menaquinone6  (cytosol)
   Genes: NODE_1_512933_511449

12. succinate dehydrogenase (methylmenaquinol 7: 0proton) (rxn13707_c0), EC 1.3.5.1
   Fumarate [cytosol] + methymenaquinol 7 [extracellular space] => Succinate [cytosol] + methylmenaquinone 7 [extracellular space]
   Genes: NODE_1_200805_202775 or NODE_1_513020_511458

13. Methylmalonyl-CoA epimerase (rxn01996_c0), EC 5.1.99.1
   L-methylmalonyl-CoA <=> D-methylmalonyl-CoA  (cytosol)

14. (S)-methylmalonyl-CoA carboxy-lyase (propanoyl-CoA-forming) (rxn00672_c0), EC 7.2.4.3, 4.1.1.41
   H+ + D-methylmalonyl-CoA => CO2 + Propionyl-CoA  (cytosol)
   Genes: (NODE_5_250984_249434 or NODE_6_107465_108985 or NODE_7_17840_19375) and (NODE_5_247964_246870 or NODE_5_227574_228725)

15. S-methylmalonyl-CoA decarboxylase (sodium-transporting) (rxn90096_c0), EC 7.2.4.3, 4.1.1.41
   D-methylmalonyl-CoA [cytosol] + H+ [extracellular space] + Na+ [cytosol] => CO2 [cytosol] + Propionyl-CoA [cytosol] + Na+ [extracellular space]
   Genes: (NODE_5_250984_249434 or NODE_6_107465_108985 or NODE_7_17840_19375) and (NODE_5_247964_246870 or NODE_5_227574_228725)

16. propanoyl-CoA:formate C-propanoyltransferase (rxn04794_c0), EC 2.3.1.54
   CoA + 2-Oxobutyrate => Formate + Propionyl-CoA  (cytosol)
   Genes: NODE_2_296449_298656

17. methylmalonyl-CoA carboxy-lyase (rxn15539_c0), EC 7.2.4.3, 4.1.1.41
   H+ + L-methylmalonyl-CoA => CO2 + Propionyl-CoA  (cytosol)
   Genes: ((NODE_5_250927_249434 or NODE_6_107495_109015 or NODE_7_17840_19375) and (NODE_5_247982_246876 or NODE_5_227568_228722)) or NODE_8_175682_177280

Genes: NODE_2_296449_298656, NODE_1_1241459_1242451, NODE_1_1242516_1243712, NODE_10_160814_161731, NODE_1_1865402_1867522, NODE_1_1863487_1865379, NODE_5_250984_249434, NODE_6_107465_108985, NODE_7_17840_19375, NODE_5_247964_246870, NODE_5_227574_228725, NODE_1_1607246_1608880, NODE_8_235759_237141, NODE_1_200805_202775, NODE_1_513020_511458, NODE_1_512933_511449, NODE_5_250927_249434, NODE_6_107495_109015, NODE_5_247982_246876, NODE_5_227568_228722, NODE_8_175682_177280